Reactions with no subsystem in Saccharomyces cerevisiae S288C (part 104 of 121)
Subsystem of modelSCE_PHO (edkerk/pcSecYeastSpecies), a genome-scale metabolic model of Saccharomyces cerevisiae S288C. It holds 21266 reactions and 874 genes.

19130. r_YPR026W_peptide_translation
   4850 H2O + 2425 ATP + 2425 GTP + 68 Ala-tRNA(Ala) + 44 Arg-tRNA(Arg) + 112 Asn-tRNA(Asn) + 84 Asp-tRNA(Asp) + 5 Cys-tRNA(Cys) + 37 Gln-tRNA(Gln) + 58 Glu-tRNA(Glu) + 66 Gly-tRNA(Gly) + 27 His-tRNA(His) + 86 Ile-tRNA(Ile) + 120 Leu-tRNA(Leu) + 61 Lys-tRNA(Lys) + 22 Met-tRNA(Met) + 49 Phe-tRNA(Phe) + 57 Pro-tRNA(Pro) + 106 Ser-tRNA(Ser) + 64 Thr-tRNA(Thr) + 18 Trp-tRNA(Trp) + 65 Tyr-tRNA(Tyr) + 63 Val-tRNA(Val) => 4850 H+ + 4850 phosphate + 2425 ADP + 2425 GDP + 68 tRNA(Ala) + 44 tRNA(Arg) + 112 tRNA(Asn) + 84 tRNA(Asp) + 5 tRNA(Cys) + 37 tRNA(Gln) + 58 tRNA(Glu) + 66 tRNA(Gly) + 27 tRNA(His) + 86 tRNA(Ile) + 120 tRNA(Leu) + 61 tRNA(Lys) + 22 tRNA(Met) + 49 tRNA(Phe) + 57 tRNA(Pro) + 106 tRNA(Ser) + 64 tRNA(Thr) + 18 tRNA(Trp) + 65 tRNA(Tyr) + 63 tRNA(Val) + YPR026W_peptide  (cytoplasm)

19131. r_YPR033C_peptide_translation
   2190 H2O + 1095 ATP + 1095 GTP + 52 Ala-tRNA(Ala) + 22 Arg-tRNA(Arg) + 16 Asn-tRNA(Asn) + 35 Asp-tRNA(Asp) + 5 Cys-tRNA(Cys) + 16 Gln-tRNA(Gln) + 40 Glu-tRNA(Glu) + 40 Gly-tRNA(Gly) + 6 His-tRNA(His) + 39 Ile-tRNA(Ile) + 44 Leu-tRNA(Leu) + 54 Lys-tRNA(Lys) + 13 Met-tRNA(Met) + 20 Phe-tRNA(Phe) + 15 Pro-tRNA(Pro) + 46 Ser-tRNA(Ser) + 28 Thr-tRNA(Thr) + 4 Trp-tRNA(Trp) + 17 Tyr-tRNA(Tyr) + 35 Val-tRNA(Val) => 2190 H+ + 2190 phosphate + 1095 ADP + 1095 GDP + 52 tRNA(Ala) + 22 tRNA(Arg) + 16 tRNA(Asn) + 35 tRNA(Asp) + 5 tRNA(Cys) + 16 tRNA(Gln) + 40 tRNA(Glu) + 40 tRNA(Gly) + 6 tRNA(His) + 39 tRNA(Ile) + 44 tRNA(Leu) + 54 tRNA(Lys) + 13 tRNA(Met) + 20 tRNA(Phe) + 15 tRNA(Pro) + 46 tRNA(Ser) + 28 tRNA(Thr) + 4 tRNA(Trp) + 17 tRNA(Tyr) + 35 tRNA(Val) + YPR033C_peptide  (cytoplasm)

19132. r_YPR035W_peptide_translation
   1486 H2O + 743 ATP + 743 GTP + 30 Ala-tRNA(Ala) + 22 Arg-tRNA(Arg) + 15 Asn-tRNA(Asn) + 23 Asp-tRNA(Asp) + 7 Cys-tRNA(Cys) + 12 Gln-tRNA(Gln) + 27 Glu-tRNA(Glu) + 35 Gly-tRNA(Gly) + 11 His-tRNA(His) + 24 Ile-tRNA(Ile) + 20 Leu-tRNA(Leu) + 21 Lys-tRNA(Lys) + 13 Met-tRNA(Met) + 13 Phe-tRNA(Phe) + 18 Pro-tRNA(Pro) + 21 Ser-tRNA(Ser) + 16 Thr-tRNA(Thr) + 7 Trp-tRNA(Trp) + 21 Tyr-tRNA(Tyr) + 15 Val-tRNA(Val) => 1486 H+ + 1486 phosphate + 743 ADP + 743 GDP + 30 tRNA(Ala) + 22 tRNA(Arg) + 15 tRNA(Asn) + 23 tRNA(Asp) + 7 tRNA(Cys) + 12 tRNA(Gln) + 27 tRNA(Glu) + 35 tRNA(Gly) + 11 tRNA(His) + 24 tRNA(Ile) + 20 tRNA(Leu) + 21 tRNA(Lys) + 13 tRNA(Met) + 13 tRNA(Phe) + 18 tRNA(Pro) + 21 tRNA(Ser) + 16 tRNA(Thr) + 7 tRNA(Trp) + 21 tRNA(Tyr) + 15 tRNA(Val) + YPR035W_peptide  (cytoplasm)

19133. r_YPR036W_peptide_translation
   1918 H2O + 959 ATP + 959 GTP + 23 Ala-tRNA(Ala) + 15 Arg-tRNA(Arg) + 29 Asn-tRNA(Asn) + 31 Asp-tRNA(Asp) + 7 Cys-tRNA(Cys) + 25 Gln-tRNA(Gln) + 32 Glu-tRNA(Glu) + 16 Gly-tRNA(Gly) + 11 His-tRNA(His) + 40 Ile-tRNA(Ile) + 70 Leu-tRNA(Leu) + 41 Lys-tRNA(Lys) + 6 Met-tRNA(Met) + 17 Phe-tRNA(Phe) + 9 Pro-tRNA(Pro) + 38 Ser-tRNA(Ser) + 21 Thr-tRNA(Thr) + 5 Trp-tRNA(Trp) + 11 Tyr-tRNA(Tyr) + 32 Val-tRNA(Val) => 1918 H+ + 1918 phosphate + 959 ADP + 959 GDP + 23 tRNA(Ala) + 15 tRNA(Arg) + 29 tRNA(Asn) + 31 tRNA(Asp) + 7 tRNA(Cys) + 25 tRNA(Gln) + 32 tRNA(Glu) + 16 tRNA(Gly) + 11 tRNA(His) + 40 tRNA(Ile) + 70 tRNA(Leu) + 41 tRNA(Lys) + 6 tRNA(Met) + 17 tRNA(Phe) + 9 tRNA(Pro) + 38 tRNA(Ser) + 21 tRNA(Thr) + 5 tRNA(Trp) + 11 tRNA(Tyr) + 32 tRNA(Val) + YPR036W_peptide  (cytoplasm)

19134. r_YPR047W_peptide_translation
   1882 H2O + 941 ATP + 941 GTP + 13 Ala-tRNA(Ala) + 28 Arg-tRNA(Arg) + 27 Asn-tRNA(Asn) + 32 Asp-tRNA(Asp) + 6 Cys-tRNA(Cys) + 12 Gln-tRNA(Gln) + 34 Glu-tRNA(Glu) + 19 Gly-tRNA(Gly) + 14 His-tRNA(His) + 35 Ile-tRNA(Ile) + 43 Leu-tRNA(Leu) + 40 Lys-tRNA(Lys) + 14 Met-tRNA(Met) + 19 Phe-tRNA(Phe) + 20 Pro-tRNA(Pro) + 32 Ser-tRNA(Ser) + 28 Thr-tRNA(Thr) + 10 Trp-tRNA(Trp) + 15 Tyr-tRNA(Tyr) + 29 Val-tRNA(Val) => 1882 H+ + 1882 phosphate + 941 ADP + 941 GDP + 13 tRNA(Ala) + 28 tRNA(Arg) + 27 tRNA(Asn) + 32 tRNA(Asp) + 6 tRNA(Cys) + 12 tRNA(Gln) + 34 tRNA(Glu) + 19 tRNA(Gly) + 14 tRNA(His) + 35 tRNA(Ile) + 43 tRNA(Leu) + 40 tRNA(Lys) + 14 tRNA(Met) + 19 tRNA(Phe) + 20 tRNA(Pro) + 32 tRNA(Ser) + 28 tRNA(Thr) + 10 tRNA(Trp) + 15 tRNA(Tyr) + 29 tRNA(Val) + YPR047W_peptide  (cytoplasm)

19135. r_YPR058W_peptide_translation
   1234 H2O + 617 ATP + 617 GTP + 27 Ala-tRNA(Ala) + 16 Arg-tRNA(Arg) + 13 Asn-tRNA(Asn) + 9 Asp-tRNA(Asp) + 5 Cys-tRNA(Cys) + 12 Gln-tRNA(Gln) + 14 Glu-tRNA(Glu) + 31 Gly-tRNA(Gly) + 7 His-tRNA(His) + 14 Ile-tRNA(Ile) + 35 Leu-tRNA(Leu) + 17 Lys-tRNA(Lys) + 10 Met-tRNA(Met) + 16 Phe-tRNA(Phe) + 16 Pro-tRNA(Pro) + 16 Ser-tRNA(Ser) + 23 Thr-tRNA(Thr) + 2 Trp-tRNA(Trp) + 7 Tyr-tRNA(Tyr) + 18 Val-tRNA(Val) => 1234 H+ + 1234 phosphate + 617 ADP + 617 GDP + 27 tRNA(Ala) + 16 tRNA(Arg) + 13 tRNA(Asn) + 9 tRNA(Asp) + 5 tRNA(Cys) + 12 tRNA(Gln) + 14 tRNA(Glu) + 31 tRNA(Gly) + 7 tRNA(His) + 14 tRNA(Ile) + 35 tRNA(Leu) + 17 tRNA(Lys) + 10 tRNA(Met) + 16 tRNA(Phe) + 16 tRNA(Pro) + 16 tRNA(Ser) + 23 tRNA(Thr) + 2 tRNA(Trp) + 7 tRNA(Tyr) + 18 tRNA(Val) + YPR058W_peptide  (cytoplasm)

19136. r_YPR060C_peptide_translation
   1030 H2O + 515 ATP + 515 GTP + 11 Ala-tRNA(Ala) + 15 Arg-tRNA(Arg) + 13 Asn-tRNA(Asn) + 14 Asp-tRNA(Asp) + 2 Cys-tRNA(Cys) + 5 Gln-tRNA(Gln) + 27 Glu-tRNA(Glu) + 8 Gly-tRNA(Gly) + 4 His-tRNA(His) + 27 Ile-tRNA(Ile) + 20 Leu-tRNA(Leu) + 23 Lys-tRNA(Lys) + 4 Met-tRNA(Met) + 14 Phe-tRNA(Phe) + 16 Pro-tRNA(Pro) + 17 Ser-tRNA(Ser) + 11 Thr-tRNA(Thr) + Trp-tRNA(Trp) + 10 Tyr-tRNA(Tyr) + 15 Val-tRNA(Val) => 1030 H+ + 1030 phosphate + 515 ADP + 515 GDP + 11 tRNA(Ala) + 15 tRNA(Arg) + 13 tRNA(Asn) + 14 tRNA(Asp) + 2 tRNA(Cys) + 5 tRNA(Gln) + 27 tRNA(Glu) + 8 tRNA(Gly) + 4 tRNA(His) + 27 tRNA(Ile) + 20 tRNA(Leu) + 23 tRNA(Lys) + 4 tRNA(Met) + 14 tRNA(Phe) + 16 tRNA(Pro) + 17 tRNA(Ser) + 11 tRNA(Thr) + tRNA(Trp) + 10 tRNA(Tyr) + 15 tRNA(Val) + YPR060C_peptide  (cytoplasm)

19137. r_YPR062W_peptide_translation
   638 H2O + 319 ATP + 319 GTP + 6 Ala-tRNA(Ala) + 7 Arg-tRNA(Arg) + 6 Asn-tRNA(Asn) + 10 Asp-tRNA(Asp) + 6 Cys-tRNA(Cys) + 5 Gln-tRNA(Gln) + 13 Glu-tRNA(Glu) + 21 Gly-tRNA(Gly) + 3 His-tRNA(His) + 10 Ile-tRNA(Ile) + 9 Leu-tRNA(Leu) + 13 Lys-tRNA(Lys) + 8 Met-tRNA(Met) + 4 Phe-tRNA(Phe) + 4 Pro-tRNA(Pro) + 6 Ser-tRNA(Ser) + 9 Thr-tRNA(Thr) + 2 Trp-tRNA(Trp) + 6 Tyr-tRNA(Tyr) + 11 Val-tRNA(Val) => 638 H+ + 638 phosphate + 319 ADP + 319 GDP + 6 tRNA(Ala) + 7 tRNA(Arg) + 6 tRNA(Asn) + 10 tRNA(Asp) + 6 tRNA(Cys) + 5 tRNA(Gln) + 13 tRNA(Glu) + 21 tRNA(Gly) + 3 tRNA(His) + 10 tRNA(Ile) + 9 tRNA(Leu) + 13 tRNA(Lys) + 8 tRNA(Met) + 4 tRNA(Phe) + 4 tRNA(Pro) + 6 tRNA(Ser) + 9 tRNA(Thr) + 2 tRNA(Trp) + 6 tRNA(Tyr) + 11 tRNA(Val) + YPR062W_peptide  (cytoplasm)

19138. r_YPR069C_peptide_translation
   1178 H2O + 589 ATP + 589 GTP + 19 Ala-tRNA(Ala) + 7 Arg-tRNA(Arg) + 9 Asn-tRNA(Asn) + 17 Asp-tRNA(Asp) + 4 Cys-tRNA(Cys) + 10 Gln-tRNA(Gln) + 26 Glu-tRNA(Glu) + 14 Gly-tRNA(Gly) + 10 His-tRNA(His) + 20 Ile-tRNA(Ile) + 23 Leu-tRNA(Leu) + 24 Lys-tRNA(Lys) + 8 Met-tRNA(Met) + 12 Phe-tRNA(Phe) + 14 Pro-tRNA(Pro) + 17 Ser-tRNA(Ser) + 20 Thr-tRNA(Thr) + 5 Trp-tRNA(Trp) + 12 Tyr-tRNA(Tyr) + 23 Val-tRNA(Val) => 1178 H+ + 1178 phosphate + 589 ADP + 589 GDP + 19 tRNA(Ala) + 7 tRNA(Arg) + 9 tRNA(Asn) + 17 tRNA(Asp) + 4 tRNA(Cys) + 10 tRNA(Gln) + 26 tRNA(Glu) + 14 tRNA(Gly) + 10 tRNA(His) + 20 tRNA(Ile) + 23 tRNA(Leu) + 24 tRNA(Lys) + 8 tRNA(Met) + 12 tRNA(Phe) + 14 tRNA(Pro) + 17 tRNA(Ser) + 20 tRNA(Thr) + 5 tRNA(Trp) + 12 tRNA(Tyr) + 23 tRNA(Val) + YPR069C_peptide  (cytoplasm)

19139. r_YPR074C_peptide_translation
   2726 H2O + 1363 ATP + 1363 GTP + 68 Ala-tRNA(Ala) + 22 Arg-tRNA(Arg) + 31 Asn-tRNA(Asn) + 34 Asp-tRNA(Asp) + 2 Cys-tRNA(Cys) + 23 Gln-tRNA(Gln) + 35 Glu-tRNA(Glu) + 58 Gly-tRNA(Gly) + 17 His-tRNA(His) + 36 Ile-tRNA(Ile) + 63 Leu-tRNA(Leu) + 43 Lys-tRNA(Lys) + 12 Met-tRNA(Met) + 28 Phe-tRNA(Phe) + 38 Pro-tRNA(Pro) + 57 Ser-tRNA(Ser) + 37 Thr-tRNA(Thr) + 9 Trp-tRNA(Trp) + 26 Tyr-tRNA(Tyr) + 42 Val-tRNA(Val) => 2726 H+ + 2726 phosphate + 1363 ADP + 1363 GDP + 68 tRNA(Ala) + 22 tRNA(Arg) + 31 tRNA(Asn) + 34 tRNA(Asp) + 2 tRNA(Cys) + 23 tRNA(Gln) + 35 tRNA(Glu) + 58 tRNA(Gly) + 17 tRNA(His) + 36 tRNA(Ile) + 63 tRNA(Leu) + 43 tRNA(Lys) + 12 tRNA(Met) + 28 tRNA(Phe) + 38 tRNA(Pro) + 57 tRNA(Ser) + 37 tRNA(Thr) + 9 tRNA(Trp) + 26 tRNA(Tyr) + 42 tRNA(Val) + YPR074C_peptide  (cytoplasm)

19140. r_YPR081C_peptide_translation
   2478 H2O + 1239 ATP + 1239 GTP + 21 Ala-tRNA(Ala) + 36 Arg-tRNA(Arg) + 34 Asn-tRNA(Asn) + 36 Asp-tRNA(Asp) + 8 Cys-tRNA(Cys) + 25 Gln-tRNA(Gln) + 46 Glu-tRNA(Glu) + 37 Gly-tRNA(Gly) + 13 His-tRNA(His) + 44 Ile-tRNA(Ile) + 58 Leu-tRNA(Leu) + 46 Lys-tRNA(Lys) + 19 Met-tRNA(Met) + 39 Phe-tRNA(Phe) + 25 Pro-tRNA(Pro) + 40 Ser-tRNA(Ser) + 38 Thr-tRNA(Thr) + 6 Trp-tRNA(Trp) + 13 Tyr-tRNA(Tyr) + 35 Val-tRNA(Val) => 2478 H+ + 2478 phosphate + 1239 ADP + 1239 GDP + 21 tRNA(Ala) + 36 tRNA(Arg) + 34 tRNA(Asn) + 36 tRNA(Asp) + 8 tRNA(Cys) + 25 tRNA(Gln) + 46 tRNA(Glu) + 37 tRNA(Gly) + 13 tRNA(His) + 44 tRNA(Ile) + 58 tRNA(Leu) + 46 tRNA(Lys) + 19 tRNA(Met) + 39 tRNA(Phe) + 25 tRNA(Pro) + 40 tRNA(Ser) + 38 tRNA(Thr) + 6 tRNA(Trp) + 13 tRNA(Tyr) + 35 tRNA(Val) + YPR081C_peptide  (cytoplasm)

19141. r_YPR113W_peptide_translation
   886 H2O + 443 ATP + 443 GTP + 19 Ala-tRNA(Ala) + 7 Arg-tRNA(Arg) + 11 Asn-tRNA(Asn) + 8 Asp-tRNA(Asp) + 5 Cys-tRNA(Cys) + 7 Gln-tRNA(Gln) + 6 Glu-tRNA(Glu) + 11 Gly-tRNA(Gly) + 6 His-tRNA(His) + 8 Ile-tRNA(Ile) + 25 Leu-tRNA(Leu) + 12 Lys-tRNA(Lys) + 9 Met-tRNA(Met) + 13 Phe-tRNA(Phe) + 5 Pro-tRNA(Pro) + 19 Ser-tRNA(Ser) + 18 Thr-tRNA(Thr) + 4 Trp-tRNA(Trp) + 13 Tyr-tRNA(Tyr) + 15 Val-tRNA(Val) => 886 H+ + 886 phosphate + 443 ADP + 443 GDP + 19 tRNA(Ala) + 7 tRNA(Arg) + 11 tRNA(Asn) + 8 tRNA(Asp) + 5 tRNA(Cys) + 7 tRNA(Gln) + 6 tRNA(Glu) + 11 tRNA(Gly) + 6 tRNA(His) + 8 tRNA(Ile) + 25 tRNA(Leu) + 12 tRNA(Lys) + 9 tRNA(Met) + 13 tRNA(Phe) + 5 tRNA(Pro) + 19 tRNA(Ser) + 18 tRNA(Thr) + 4 tRNA(Trp) + 13 tRNA(Tyr) + 15 tRNA(Val) + YPR113W_peptide  (cytoplasm)

19142. r_YPR118W_peptide_translation
   1650 H2O + 825 ATP + 825 GTP + 24 Ala-tRNA(Ala) + 13 Arg-tRNA(Arg) + 24 Asn-tRNA(Asn) + 27 Asp-tRNA(Asp) + 4 Cys-tRNA(Cys) + 8 Gln-tRNA(Gln) + 26 Glu-tRNA(Glu) + 27 Gly-tRNA(Gly) + 4 His-tRNA(His) + 35 Ile-tRNA(Ile) + 41 Leu-tRNA(Leu) + 26 Lys-tRNA(Lys) + 6 Met-tRNA(Met) + 15 Phe-tRNA(Phe) + 19 Pro-tRNA(Pro) + 33 Ser-tRNA(Ser) + 31 Thr-tRNA(Thr) + 3 Trp-tRNA(Trp) + 12 Tyr-tRNA(Tyr) + 34 Val-tRNA(Val) => 1650 H+ + 1650 phosphate + 825 ADP + 825 GDP + 24 tRNA(Ala) + 13 tRNA(Arg) + 24 tRNA(Asn) + 27 tRNA(Asp) + 4 tRNA(Cys) + 8 tRNA(Gln) + 26 tRNA(Glu) + 27 tRNA(Gly) + 4 tRNA(His) + 35 tRNA(Ile) + 41 tRNA(Leu) + 26 tRNA(Lys) + 6 tRNA(Met) + 15 tRNA(Phe) + 19 tRNA(Pro) + 33 tRNA(Ser) + 31 tRNA(Thr) + 3 tRNA(Trp) + 12 tRNA(Tyr) + 34 tRNA(Val) + YPR118W_peptide  (cytoplasm)

19143. r_YPR121W_peptide_translation
   2294 H2O + 1147 ATP + 1147 GTP + 42 Ala-tRNA(Ala) + 21 Arg-tRNA(Arg) + 24 Asn-tRNA(Asn) + 34 Asp-tRNA(Asp) + 22 Cys-tRNA(Cys) + 16 Gln-tRNA(Gln) + 36 Glu-tRNA(Glu) + 35 Gly-tRNA(Gly) + 11 His-tRNA(His) + 43 Ile-tRNA(Ile) + 53 Leu-tRNA(Leu) + 38 Lys-tRNA(Lys) + 13 Met-tRNA(Met) + 18 Phe-tRNA(Phe) + 27 Pro-tRNA(Pro) + 33 Ser-tRNA(Ser) + 37 Thr-tRNA(Thr) + 4 Trp-tRNA(Trp) + 22 Tyr-tRNA(Tyr) + 44 Val-tRNA(Val) => 2294 H+ + 2294 phosphate + 1147 ADP + 1147 GDP + 42 tRNA(Ala) + 21 tRNA(Arg) + 24 tRNA(Asn) + 34 tRNA(Asp) + 22 tRNA(Cys) + 16 tRNA(Gln) + 36 tRNA(Glu) + 35 tRNA(Gly) + 11 tRNA(His) + 43 tRNA(Ile) + 53 tRNA(Leu) + 38 tRNA(Lys) + 13 tRNA(Met) + 18 tRNA(Phe) + 27 tRNA(Pro) + 33 tRNA(Ser) + 37 tRNA(Thr) + 4 tRNA(Trp) + 22 tRNA(Tyr) + 44 tRNA(Val) + YPR121W_peptide  (cytoplasm)

19144. r_YPR127W_peptide_translation
   1386 H2O + 693 ATP + 693 GTP + 21 Ala-tRNA(Ala) + 14 Arg-tRNA(Arg) + 18 Asn-tRNA(Asn) + 20 Asp-tRNA(Asp) + 5 Cys-tRNA(Cys) + 10 Gln-tRNA(Gln) + 26 Glu-tRNA(Glu) + 25 Gly-tRNA(Gly) + 9 His-tRNA(His) + 24 Ile-tRNA(Ile) + 31 Leu-tRNA(Leu) + 24 Lys-tRNA(Lys) + 6 Met-tRNA(Met) + 18 Phe-tRNA(Phe) + 12 Pro-tRNA(Pro) + 29 Ser-tRNA(Ser) + 16 Thr-tRNA(Thr) + 4 Trp-tRNA(Trp) + 11 Tyr-tRNA(Tyr) + 23 Val-tRNA(Val) => 1386 H+ + 1386 phosphate + 693 ADP + 693 GDP + 21 tRNA(Ala) + 14 tRNA(Arg) + 18 tRNA(Asn) + 20 tRNA(Asp) + 5 tRNA(Cys) + 10 tRNA(Gln) + 26 tRNA(Glu) + 25 tRNA(Gly) + 9 tRNA(His) + 24 tRNA(Ile) + 31 tRNA(Leu) + 24 tRNA(Lys) + 6 tRNA(Met) + 18 tRNA(Phe) + 12 tRNA(Pro) + 29 tRNA(Ser) + 16 tRNA(Thr) + 4 tRNA(Trp) + 11 tRNA(Tyr) + 23 tRNA(Val) + YPR127W_peptide  (cytoplasm)

19145. r_YPR128C_peptide_translation
   1318 H2O + 659 ATP + 659 GTP + 25 Ala-tRNA(Ala) + 11 Arg-tRNA(Arg) + 15 Asn-tRNA(Asn) + 8 Asp-tRNA(Asp) + Cys-tRNA(Cys) + 16 Gln-tRNA(Gln) + 12 Glu-tRNA(Glu) + 20 Gly-tRNA(Gly) + 5 His-tRNA(His) + 20 Ile-tRNA(Ile) + 40 Leu-tRNA(Leu) + 24 Lys-tRNA(Lys) + 9 Met-tRNA(Met) + 20 Phe-tRNA(Phe) + 9 Pro-tRNA(Pro) + 31 Ser-tRNA(Ser) + 25 Thr-tRNA(Thr) + 3 Trp-tRNA(Trp) + 11 Tyr-tRNA(Tyr) + 24 Val-tRNA(Val) => 1318 H+ + 1318 phosphate + 659 ADP + 659 GDP + 25 tRNA(Ala) + 11 tRNA(Arg) + 15 tRNA(Asn) + 8 tRNA(Asp) + tRNA(Cys) + 16 tRNA(Gln) + 12 tRNA(Glu) + 20 tRNA(Gly) + 5 tRNA(His) + 20 tRNA(Ile) + 40 tRNA(Leu) + 24 tRNA(Lys) + 9 tRNA(Met) + 20 tRNA(Phe) + 9 tRNA(Pro) + 31 tRNA(Ser) + 25 tRNA(Thr) + 3 tRNA(Trp) + 11 tRNA(Tyr) + 24 tRNA(Val) + YPR128C_peptide  (cytoplasm)

19146. r_YPR138C_peptide_translation
   1962 H2O + 981 ATP + 981 GTP + 48 Ala-tRNA(Ala) + 13 Arg-tRNA(Arg) + 21 Asn-tRNA(Asn) + 19 Asp-tRNA(Asp) + 11 Cys-tRNA(Cys) + 10 Gln-tRNA(Gln) + 17 Glu-tRNA(Glu) + 48 Gly-tRNA(Gly) + 10 His-tRNA(His) + 33 Ile-tRNA(Ile) + 48 Leu-tRNA(Leu) + 18 Lys-tRNA(Lys) + 15 Met-tRNA(Met) + 26 Phe-tRNA(Phe) + 11 Pro-tRNA(Pro) + 36 Ser-tRNA(Ser) + 31 Thr-tRNA(Thr) + 17 Trp-tRNA(Trp) + 24 Tyr-tRNA(Tyr) + 34 Val-tRNA(Val) => 1962 H+ + 1962 phosphate + 981 ADP + 981 GDP + 48 tRNA(Ala) + 13 tRNA(Arg) + 21 tRNA(Asn) + 19 tRNA(Asp) + 11 tRNA(Cys) + 10 tRNA(Gln) + 17 tRNA(Glu) + 48 tRNA(Gly) + 10 tRNA(His) + 33 tRNA(Ile) + 48 tRNA(Leu) + 18 tRNA(Lys) + 15 tRNA(Met) + 26 tRNA(Phe) + 11 tRNA(Pro) + 36 tRNA(Ser) + 31 tRNA(Thr) + 17 tRNA(Trp) + 24 tRNA(Tyr) + 34 tRNA(Val) + YPR138C_peptide  (cytoplasm)

19147. r_YPR139C_peptide_translation
   1206 H2O + 603 ATP + 603 GTP + 11 Ala-tRNA(Ala) + 11 Arg-tRNA(Arg) + 20 Asn-tRNA(Asn) + 10 Asp-tRNA(Asp) + 5 Cys-tRNA(Cys) + 9 Gln-tRNA(Gln) + 15 Glu-tRNA(Glu) + 19 Gly-tRNA(Gly) + 2 His-tRNA(His) + 25 Ile-tRNA(Ile) + 36 Leu-tRNA(Leu) + 34 Lys-tRNA(Lys) + 9 Met-tRNA(Met) + 13 Phe-tRNA(Phe) + 13 Pro-tRNA(Pro) + 18 Ser-tRNA(Ser) + 21 Thr-tRNA(Thr) + 2 Trp-tRNA(Trp) + 9 Tyr-tRNA(Tyr) + 19 Val-tRNA(Val) => 1206 H+ + 1206 phosphate + 603 ADP + 603 GDP + 11 tRNA(Ala) + 11 tRNA(Arg) + 20 tRNA(Asn) + 10 tRNA(Asp) + 5 tRNA(Cys) + 9 tRNA(Gln) + 15 tRNA(Glu) + 19 tRNA(Gly) + 2 tRNA(His) + 25 tRNA(Ile) + 36 tRNA(Leu) + 34 tRNA(Lys) + 9 tRNA(Met) + 13 tRNA(Phe) + 13 tRNA(Pro) + 18 tRNA(Ser) + 21 tRNA(Thr) + 2 tRNA(Trp) + 9 tRNA(Tyr) + 19 tRNA(Val) + YPR139C_peptide  (cytoplasm)

19148. r_YPR140W_peptide_translation
   1530 H2O + 765 ATP + 765 GTP + 17 Ala-tRNA(Ala) + 28 Arg-tRNA(Arg) + 17 Asn-tRNA(Asn) + 23 Asp-tRNA(Asp) + 2 Cys-tRNA(Cys) + 7 Gln-tRNA(Gln) + 27 Glu-tRNA(Glu) + 19 Gly-tRNA(Gly) + 6 His-tRNA(His) + 18 Ile-tRNA(Ile) + 40 Leu-tRNA(Leu) + 26 Lys-tRNA(Lys) + 10 Met-tRNA(Met) + 23 Phe-tRNA(Phe) + 27 Pro-tRNA(Pro) + 31 Ser-tRNA(Ser) + 18 Thr-tRNA(Thr) + 10 Trp-tRNA(Trp) + 12 Tyr-tRNA(Tyr) + 21 Val-tRNA(Val) => 1530 H+ + 1530 phosphate + 765 ADP + 765 GDP + 17 tRNA(Ala) + 28 tRNA(Arg) + 17 tRNA(Asn) + 23 tRNA(Asp) + 2 tRNA(Cys) + 7 tRNA(Gln) + 27 tRNA(Glu) + 19 tRNA(Gly) + 6 tRNA(His) + 18 tRNA(Ile) + 40 tRNA(Leu) + 26 tRNA(Lys) + 10 tRNA(Met) + 23 tRNA(Phe) + 27 tRNA(Pro) + 31 tRNA(Ser) + 18 tRNA(Thr) + 10 tRNA(Trp) + 12 tRNA(Tyr) + 21 tRNA(Val) + YPR140W_peptide  (cytoplasm)

19149. r_YPR145W_peptide_translation
   2294 H2O + 1147 ATP + 1147 GTP + 54 Ala-tRNA(Ala) + 30 Arg-tRNA(Arg) + 10 Asn-tRNA(Asn) + 45 Asp-tRNA(Asp) + 9 Cys-tRNA(Cys) + 14 Gln-tRNA(Gln) + 38 Glu-tRNA(Glu) + 35 Gly-tRNA(Gly) + 19 His-tRNA(His) + 40 Ile-tRNA(Ile) + 45 Leu-tRNA(Leu) + 38 Lys-tRNA(Lys) + 15 Met-tRNA(Met) + 23 Phe-tRNA(Phe) + 30 Pro-tRNA(Pro) + 36 Ser-tRNA(Ser) + 34 Thr-tRNA(Thr) + 11 Trp-tRNA(Trp) + 23 Tyr-tRNA(Tyr) + 24 Val-tRNA(Val) => 2294 H+ + 2294 phosphate + 1147 ADP + 1147 GDP + 54 tRNA(Ala) + 30 tRNA(Arg) + 10 tRNA(Asn) + 45 tRNA(Asp) + 9 tRNA(Cys) + 14 tRNA(Gln) + 38 tRNA(Glu) + 35 tRNA(Gly) + 19 tRNA(His) + 40 tRNA(Ile) + 45 tRNA(Leu) + 38 tRNA(Lys) + 15 tRNA(Met) + 23 tRNA(Phe) + 30 tRNA(Pro) + 36 tRNA(Ser) + 34 tRNA(Thr) + 11 tRNA(Trp) + 23 tRNA(Tyr) + 24 tRNA(Val) + YPR145W_peptide  (cytoplasm)

19150. r_YPR156C_peptide_translation
   2494 H2O + 1247 ATP + 1247 GTP + 57 Ala-tRNA(Ala) + 21 Arg-tRNA(Arg) + 23 Asn-tRNA(Asn) + 20 Asp-tRNA(Asp) + 11 Cys-tRNA(Cys) + 15 Gln-tRNA(Gln) + 29 Glu-tRNA(Glu) + 48 Gly-tRNA(Gly) + 7 His-tRNA(His) + 44 Ile-tRNA(Ile) + 60 Leu-tRNA(Leu) + 27 Lys-tRNA(Lys) + 19 Met-tRNA(Met) + 33 Phe-tRNA(Phe) + 36 Pro-tRNA(Pro) + 60 Ser-tRNA(Ser) + 30 Thr-tRNA(Thr) + 13 Trp-tRNA(Trp) + 27 Tyr-tRNA(Tyr) + 43 Val-tRNA(Val) => 2494 H+ + 2494 phosphate + 1247 ADP + 1247 GDP + 57 tRNA(Ala) + 21 tRNA(Arg) + 23 tRNA(Asn) + 20 tRNA(Asp) + 11 tRNA(Cys) + 15 tRNA(Gln) + 29 tRNA(Glu) + 48 tRNA(Gly) + 7 tRNA(His) + 44 tRNA(Ile) + 60 tRNA(Leu) + 27 tRNA(Lys) + 19 tRNA(Met) + 33 tRNA(Phe) + 36 tRNA(Pro) + 60 tRNA(Ser) + 30 tRNA(Thr) + 13 tRNA(Trp) + 27 tRNA(Tyr) + 43 tRNA(Val) + YPR156C_peptide  (cytoplasm)

19151. r_YPR159W_peptide_translation
   2886 H2O + 1443 ATP + 1443 GTP + 42 Ala-tRNA(Ala) + 26 Arg-tRNA(Arg) + 46 Asn-tRNA(Asn) + 59 Asp-tRNA(Asp) + 6 Cys-tRNA(Cys) + 27 Gln-tRNA(Gln) + 33 Glu-tRNA(Glu) + 55 Gly-tRNA(Gly) + 15 His-tRNA(His) + 34 Ile-tRNA(Ile) + 55 Leu-tRNA(Leu) + 20 Lys-tRNA(Lys) + 14 Met-tRNA(Met) + 33 Phe-tRNA(Phe) + 46 Pro-tRNA(Pro) + 78 Ser-tRNA(Ser) + 50 Thr-tRNA(Thr) + 14 Trp-tRNA(Trp) + 41 Tyr-tRNA(Tyr) + 27 Val-tRNA(Val) => 2886 H+ + 2886 phosphate + 1443 ADP + 1443 GDP + 42 tRNA(Ala) + 26 tRNA(Arg) + 46 tRNA(Asn) + 59 tRNA(Asp) + 6 tRNA(Cys) + 27 tRNA(Gln) + 33 tRNA(Glu) + 55 tRNA(Gly) + 15 tRNA(His) + 34 tRNA(Ile) + 55 tRNA(Leu) + 20 tRNA(Lys) + 14 tRNA(Met) + 33 tRNA(Phe) + 46 tRNA(Pro) + 78 tRNA(Ser) + 50 tRNA(Thr) + 14 tRNA(Trp) + 41 tRNA(Tyr) + 27 tRNA(Val) + YPR159W_peptide  (cytoplasm)

19152. r_YPR160W_peptide_translation
   3614 H2O + 1807 ATP + 1807 GTP + 56 Ala-tRNA(Ala) + 40 Arg-tRNA(Arg) + 53 Asn-tRNA(Asn) + 61 Asp-tRNA(Asp) + 5 Cys-tRNA(Cys) + 35 Gln-tRNA(Gln) + 66 Glu-tRNA(Glu) + 48 Gly-tRNA(Gly) + 19 His-tRNA(His) + 61 Ile-tRNA(Ile) + 83 Leu-tRNA(Leu) + 63 Lys-tRNA(Lys) + 19 Met-tRNA(Met) + 43 Phe-tRNA(Phe) + 41 Pro-tRNA(Pro) + 53 Ser-tRNA(Ser) + 45 Thr-tRNA(Thr) + 17 Trp-tRNA(Trp) + 36 Tyr-tRNA(Tyr) + 59 Val-tRNA(Val) => 3614 H+ + 3614 phosphate + 1807 ADP + 1807 GDP + 56 tRNA(Ala) + 40 tRNA(Arg) + 53 tRNA(Asn) + 61 tRNA(Asp) + 5 tRNA(Cys) + 35 tRNA(Gln) + 66 tRNA(Glu) + 48 tRNA(Gly) + 19 tRNA(His) + 61 tRNA(Ile) + 83 tRNA(Leu) + 63 tRNA(Lys) + 19 tRNA(Met) + 43 tRNA(Phe) + 41 tRNA(Pro) + 53 tRNA(Ser) + 45 tRNA(Thr) + 17 tRNA(Trp) + 36 tRNA(Tyr) + 59 tRNA(Val) + YPR160W_peptide  (cytoplasm)

19153. r_YPR167C_peptide_translation
   1050 H2O + 525 ATP + 525 GTP + 15 Ala-tRNA(Ala) + 8 Arg-tRNA(Arg) + 11 Asn-tRNA(Asn) + 17 Asp-tRNA(Asp) + 2 Cys-tRNA(Cys) + 15 Gln-tRNA(Gln) + 22 Glu-tRNA(Glu) + 13 Gly-tRNA(Gly) + 10 His-tRNA(His) + 20 Ile-tRNA(Ile) + 25 Leu-tRNA(Leu) + 22 Lys-tRNA(Lys) + 4 Met-tRNA(Met) + 11 Phe-tRNA(Phe) + 10 Pro-tRNA(Pro) + 13 Ser-tRNA(Ser) + 16 Thr-tRNA(Thr) + 5 Trp-tRNA(Trp) + 14 Tyr-tRNA(Tyr) + 9 Val-tRNA(Val) => 1050 H+ + 1050 phosphate + 525 ADP + 525 GDP + 15 tRNA(Ala) + 8 tRNA(Arg) + 11 tRNA(Asn) + 17 tRNA(Asp) + 2 tRNA(Cys) + 15 tRNA(Gln) + 22 tRNA(Glu) + 13 tRNA(Gly) + 10 tRNA(His) + 20 tRNA(Ile) + 25 tRNA(Leu) + 22 tRNA(Lys) + 4 tRNA(Met) + 11 tRNA(Phe) + 10 tRNA(Pro) + 13 tRNA(Ser) + 16 tRNA(Thr) + 5 tRNA(Trp) + 14 tRNA(Tyr) + 9 tRNA(Val) + YPR167C_peptide  (cytoplasm)

19154. r_YPR183W_peptide_translation
   1074 H2O + 537 ATP + 537 GTP + 17 Ala-tRNA(Ala) + 13 Arg-tRNA(Arg) + 9 Asn-tRNA(Asn) + 12 Asp-tRNA(Asp) + 3 Cys-tRNA(Cys) + 10 Gln-tRNA(Gln) + 16 Glu-tRNA(Glu) + 17 Gly-tRNA(Gly) + 6 His-tRNA(His) + 17 Ile-tRNA(Ile) + 29 Leu-tRNA(Leu) + 16 Lys-tRNA(Lys) + 9 Met-tRNA(Met) + 17 Phe-tRNA(Phe) + 15 Pro-tRNA(Pro) + 16 Ser-tRNA(Ser) + 12 Thr-tRNA(Thr) + 2 Trp-tRNA(Trp) + 13 Tyr-tRNA(Tyr) + 19 Val-tRNA(Val) => 1074 H+ + 1074 phosphate + 537 ADP + 537 GDP + 17 tRNA(Ala) + 13 tRNA(Arg) + 9 tRNA(Asn) + 12 tRNA(Asp) + 3 tRNA(Cys) + 10 tRNA(Gln) + 16 tRNA(Glu) + 17 tRNA(Gly) + 6 tRNA(His) + 17 tRNA(Ile) + 29 tRNA(Leu) + 16 tRNA(Lys) + 9 tRNA(Met) + 17 tRNA(Phe) + 15 tRNA(Pro) + 16 tRNA(Ser) + 12 tRNA(Thr) + 2 tRNA(Trp) + 13 tRNA(Tyr) + 19 tRNA(Val) + YPR183W_peptide  (cytoplasm)

19155. r_YPR184W_peptide_translation
   6150 H2O + 3075 ATP + 3075 GTP + 84 Ala-tRNA(Ala) + 75 Arg-tRNA(Arg) + 89 Asn-tRNA(Asn) + 110 Asp-tRNA(Asp) + 20 Cys-tRNA(Cys) + 41 Gln-tRNA(Gln) + 94 Glu-tRNA(Glu) + 93 Gly-tRNA(Gly) + 41 His-tRNA(His) + 96 Ile-tRNA(Ile) + 148 Leu-tRNA(Leu) + 86 Lys-tRNA(Lys) + 27 Met-tRNA(Met) + 70 Phe-tRNA(Phe) + 84 Pro-tRNA(Pro) + 123 Ser-tRNA(Ser) + 67 Thr-tRNA(Thr) + 27 Trp-tRNA(Trp) + 78 Tyr-tRNA(Tyr) + 84 Val-tRNA(Val) => 6150 H+ + 6150 phosphate + 3075 ADP + 3075 GDP + 84 tRNA(Ala) + 75 tRNA(Arg) + 89 tRNA(Asn) + 110 tRNA(Asp) + 20 tRNA(Cys) + 41 tRNA(Gln) + 94 tRNA(Glu) + 93 tRNA(Gly) + 41 tRNA(His) + 96 tRNA(Ile) + 148 tRNA(Leu) + 86 tRNA(Lys) + 27 tRNA(Met) + 70 tRNA(Phe) + 84 tRNA(Pro) + 123 tRNA(Ser) + 67 tRNA(Thr) + 27 tRNA(Trp) + 78 tRNA(Tyr) + 84 tRNA(Val) + YPR184W_peptide  (cytoplasm)

19156. r_YPR191W_peptide_translation
   1478 H2O + 739 ATP + 739 GTP + 35 Ala-tRNA(Ala) + 16 Arg-tRNA(Arg) + 18 Asn-tRNA(Asn) + 25 Asp-tRNA(Asp) + Cys-tRNA(Cys) + 9 Gln-tRNA(Gln) + 21 Glu-tRNA(Glu) + 20 Gly-tRNA(Gly) + 3 His-tRNA(His) + 12 Ile-tRNA(Ile) + 47 Leu-tRNA(Leu) + 31 Lys-tRNA(Lys) + 2 Met-tRNA(Met) + 18 Phe-tRNA(Phe) + 12 Pro-tRNA(Pro) + 32 Ser-tRNA(Ser) + 19 Thr-tRNA(Thr) + 15 Tyr-tRNA(Tyr) + 33 Val-tRNA(Val) => 1478 H+ + 1478 phosphate + 739 ADP + 739 GDP + 35 tRNA(Ala) + 16 tRNA(Arg) + 18 tRNA(Asn) + 25 tRNA(Asp) + tRNA(Cys) + 9 tRNA(Gln) + 21 tRNA(Glu) + 20 tRNA(Gly) + 3 tRNA(His) + 12 tRNA(Ile) + 47 tRNA(Leu) + 31 tRNA(Lys) + 2 tRNA(Met) + 18 tRNA(Phe) + 12 tRNA(Pro) + 32 tRNA(Ser) + 19 tRNA(Thr) + 15 tRNA(Tyr) + 33 tRNA(Val) + YPR191W_peptide  (cytoplasm)

19157. r_YPR192W_peptide_translation
   1226 H2O + 613 ATP + 613 GTP + 40 Ala-tRNA(Ala) + 11 Arg-tRNA(Arg) + 8 Asn-tRNA(Asn) + 11 Asp-tRNA(Asp) + 8 Cys-tRNA(Cys) + 7 Gln-tRNA(Gln) + 11 Glu-tRNA(Glu) + 25 Gly-tRNA(Gly) + 9 His-tRNA(His) + 17 Ile-tRNA(Ile) + 27 Leu-tRNA(Leu) + 9 Lys-tRNA(Lys) + 12 Met-tRNA(Met) + 15 Phe-tRNA(Phe) + 12 Pro-tRNA(Pro) + 24 Ser-tRNA(Ser) + 22 Thr-tRNA(Thr) + 7 Trp-tRNA(Trp) + 8 Tyr-tRNA(Tyr) + 23 Val-tRNA(Val) => 1226 H+ + 1226 phosphate + 613 ADP + 613 GDP + 40 tRNA(Ala) + 11 tRNA(Arg) + 8 tRNA(Asn) + 11 tRNA(Asp) + 8 tRNA(Cys) + 7 tRNA(Gln) + 11 tRNA(Glu) + 25 tRNA(Gly) + 9 tRNA(His) + 17 tRNA(Ile) + 27 tRNA(Leu) + 9 tRNA(Lys) + 12 tRNA(Met) + 15 tRNA(Phe) + 12 tRNA(Pro) + 24 tRNA(Ser) + 22 tRNA(Thr) + 7 tRNA(Trp) + 8 tRNA(Tyr) + 23 tRNA(Val) + YPR192W_peptide  (cytoplasm)

19158. sec_RAC_complex_formation
   YDL229W_folding + YGR285C_folding + YHR064C_folding => sec_RAC_complex  (cytoplasm)

19159. sec_Sgt2_Get4_Get5_complex_formation
   YOR007C_folding + YOR164C_folding + YOL111C_folding => sec_Sgt2_Get4_Get5_complex  (cytoplasm)

19160. sec_Sec12p_Sar1p_Sec23p_Sec24p_Emp24p_Erp1p_Erp2p_Erv25p_Bos1p_Bet1p_complex_formation
   YNR026C_folding [endoplasmic reticulum membrane] + 3 YPL218W_folding [endoplasmic reticulum membrane] + 3 YPR181C_folding [cytoplasm] + 3 YIL109C_folding [cytoplasm] + YIL004C_folding [endoplasmic reticulum membrane] + YGL200C_folding [endoplasmic reticulum membrane] + YAR002C_A_folding [endoplasmic reticulum membrane] + YAL007C_folding [endoplasmic reticulum membrane] + YML012W_folding [endoplasmic reticulum membrane] + YLR078C_folding [endoplasmic reticulum membrane] => sec_Sec12p_Sar1p_Sec23p_Sec24p_Emp24p_Erp1p_Erp2p_Erv25p_Bos1p_Bet1p_complex [endoplasmic reticulum membrane]

19161. sec_Vps1p_Chc1p_Clc1p_complex_formation
   YGR167W_folding + YGL206C_folding + YKR001C_folding => sec_Vps1p_Chc1p_Clc1p_complex  (cytoplasm)

19162. YAL005C folding into c
   YAL005C_peptide => YAL005C_folding  (cytoplasm)

19163. YAL005C Misfolding
   YAL005C_folding => YAL005C_misfolding  (cytoplasm)

19164. YAL005C Misfolding
   YAL005C_misfolding => YAL005C_subunit  (cytoplasm)

19165. r_YAL005C_subunit_degradation
   834 H2O + 834 ATP + YAL005C_subunit => 834 H+ + 834 phosphate + 51 L-glutamate + 9 L-methionine + 60 L-alanine + 23 L-glutamine + 834 ADP + 49 L-aspartate + 50 L-glycine + 26 L-arginine + 32 L-asparagine + 41 L-serine + 3 L-cysteine + 5 L-histidine + 40 L-isoleucine + 28 L-proline + 45 L-threonine + L-tryptophan + 10 L-tyrosine + 48 L-leucine + 53 L-lysine + 28 L-phenylalanine + 41 L-valine  (cytoplasm)

19166. YAL007C signal peptide recognition
   YAL007C_peptide => YAL007C_translocate_1  (cytoplasm)

19167. YAL007C signal peptide recognition
   YAL007C_translocate_1 => YAL007C_translocate_2  (cytoplasm)

19168. Biding of YAL007C-SRPC-SRC to the translocator SEC61C SRCPC and SRC dissociation
   2 H2O + 2 GTP + YAL007C_translocate_2 => H+ + 2 phosphate + 2 GDP + YAL007C_translocate_3  (cytoplasm)

19169. Biding of YAL007C-SRPC-SRC to the translocator SEC61C alternative SRCPC and SRC dissociation
   2 H2O + 2 GTP + YAL007C_translocate_2 => H+ + 2 phosphate + 2 GDP + YAL007C_translocate_3  (cytoplasm)

19170. YAR002C_A signal peptide recognition
   YAR002C_A_peptide => YAR002C_A_translocate_1  (cytoplasm)

19171. YAR002C_A signal peptide recognition
   YAR002C_A_translocate_1 => YAR002C_A_translocate_2  (cytoplasm)

19172. Biding of YAR002C_A-SRPC-SRC to the translocator SEC61C SRCPC and SRC dissociation
   2 H2O + 2 GTP + YAR002C_A_translocate_2 => H+ + 2 phosphate + 2 GDP + YAR002C_A_translocate_3  (cytoplasm)

19173. Biding of YAR002C_A-SRPC-SRC to the translocator SEC61C alternative SRCPC and SRC dissociation
   2 H2O + 2 GTP + YAR002C_A_translocate_2 => H+ + 2 phosphate + 2 GDP + YAR002C_A_translocate_3  (cytoplasm)

19174. YBL040C_Post_translation_PSTA_sec_RAC_complex
   YBL040C_peptide => YBL040C_translocate_1  (cytoplasm)

19175. YBL040C_Post_translation_PSTA_sec_Ssa1_Ydj1_Snl1_complex
   H2O + ATP + YBL040C_translocate_1 => H+ + phosphate + ADP + YBL040C_translocate_2  (cytoplasm)

19176. YBL040C_Post_translation_PSTA_sec_SEC61SEC63C_complex
   YBL040C_translocate_2 => YBL040C_translocate_3  (cytoplasm)

19177. YBL050W_Post_translation_PSTA_sec_RAC_complex
   YBL050W_peptide => YBL050W_translocate_1  (cytoplasm)

19178. YBL050W_Post_translation_PSTA_sec_Ssa1_Ydj1_Snl1_complex
   H2O + ATP + YBL050W_translocate_1 => H+ + phosphate + ADP + YBL050W_translocate_2  (cytoplasm)

19179. YBL050W_Post_translation_PSTA_sec_SEC61SEC63C_complex
   YBL050W_translocate_2 => YBL050W_translocate_3  (cytoplasm)

19180. YBR015C signal peptide recognition
   YBR015C_peptide => YBR015C_translocate_1  (cytoplasm)

19181. YBR015C signal peptide recognition
   YBR015C_translocate_1 => YBR015C_translocate_2  (cytoplasm)

19182. Biding of YBR015C-SRPC-SRC to the translocator SEC61C SRCPC and SRC dissociation
   2 H2O + 2 GTP + YBR015C_translocate_2 => H+ + 2 phosphate + 2 GDP + YBR015C_translocate_3  (cytoplasm)

19183. Biding of YBR015C-SRPC-SRC to the translocator SEC61C alternative SRCPC and SRC dissociation
   2 H2O + 2 GTP + YBR015C_translocate_2 => H+ + 2 phosphate + 2 GDP + YBR015C_translocate_3  (cytoplasm)

19184. YBR015C_ERNG_NG_OSTC_complex ER N-glycosylation
   3 Glucose(3)Mannose(9)GlucoseNAc(2)-PP-dolichol + YBR015C => 3 dolichyl phosphate + YBR015C_G3M9  (endoplasmic reticulum)

19185. YBR015C_ERNG_FLI_NG_Cwh41p_complex ER Glycan trimming I
   3 H2O + YBR015C_G3M9 => 3 D-glucose + YBR015C_G2M9  (endoplasmic reticulum)

19186. YBR015C_ERNG_FLII_NG_Rot2p_complex ER Glycan trimming II
   3 H2O + YBR015C_G2M9 => 3 D-glucose + YBR015C_G1M9  (endoplasmic reticulum)

19187. YBR015C_ERNG_FLIII_NG_Rot2p_complex ER Glycan trimming III
   3 H2O + YBR015C_G1M9 => 3 D-glucose + YBR015C_M9  (endoplasmic reticulum)

19188. YBR015C_ERNG_FLIV_NG_Mns1p_complex ER demanosylation I
   3 H2O + YBR015C_M9 => 3 D-mannose + YBR015C_M8  (endoplasmic reticulum)

19189. YBR015C_M8_COPII_TransM_ERGL1B_sec_Sec12p_Sar1p_Sec23p_Sec24p_Bet1p_Bos1p_complex Pre budding complex forming for soluble proteins
   H2O + GTP + YBR015C_M8 => H+ + phosphate + GDP + YBR015C_M8_COP_coated  (endoplasmic reticulum)

19190. YBR015C M9 ERAD misfold sec Kar2p complex
   15 H2O + 15 ATP + YBR015C_M9 => 15 H+ + 15 phosphate + 15 ADP + YBR015C_M9_misf  (endoplasmic reticulum)

19191. YBR015C M9 ERAD2B
   YBR015C_M9_misf => YBR015C_M9_misf_G1  (endoplasmic reticulum)

19192. YBR015C_M9_ER demanosylation_s_ERAD3A_sec_Mns1p_complex
   3 H2O + YBR015C_M9_misf_G1 => 3 D-mannose + YBR015C_M9_misf_G2  (endoplasmic reticulum)

19193. YBR015C_M9_ERNG_FL_NG_Htm1p_Pdi1P complex ER demanosylation
   3 H2O + YBR015C_M9_misf_G2 => 3 D-mannose + YBR015C_M9_misf_G3  (endoplasmic reticulum)

19194. YBR015C M9 GPImisfoldII
   YBR015C_M9_misf_G3 => YBR015C_M9_misf_G4  (endoplasmic reticulum)

19195. YBR015C_M9_Survaliancecplx formation of misfoled protein_Yos9p_Hrd3p_Hrd1p_Usa1p_Der1p
   YBR015C_M9_misf_G4 => YBR015C_M9_misf_G5  (endoplasmic reticulum)

19196. YBR015C M9 cycle accumulation
   YBR015C_M9_misf => YBR015C_M9_misf2  (endoplasmic reticulum)

19197. YBR015C M9 cycle accumulation sec acc kar2p complex
   150 H2O + 150 ATP + YBR015C_M9_misf2 => 150 H+ + 150 phosphate + 150 ADP + YBR015C_M9_misfolding_acc  (endoplasmic reticulum)

19198. YBR102C folding into c
   YBR102C_peptide => YBR102C_folding  (cytoplasm)

19199. YBR102C Misfolding
   YBR102C_folding => YBR102C_misfolding  (cytoplasm)

19200. YBR102C Misfolding
   YBR102C_misfolding => YBR102C_subunit  (cytoplasm)

19201. r_YBR102C_subunit_degradation
   978 H2O + 978 ATP + YBR102C_subunit => 978 H+ + 978 phosphate + 46 L-glutamate + 21 L-methionine + 34 L-alanine + 37 L-glutamine + 978 ADP + 53 L-aspartate + 22 L-glycine + 43 L-arginine + 66 L-asparagine + 81 L-serine + 6 L-cysteine + 11 L-histidine + 45 L-isoleucine + 31 L-proline + 38 L-threonine + 4 L-tryptophan + 12 L-tyrosine + 83 L-leucine + 58 L-lysine + 27 L-phenylalanine + 36 L-valine  (cytoplasm)

19202. YBR170C_Post_translation_PSTA_sec_RAC_complex
   YBR170C_peptide => YBR170C_translocate_1  (cytoplasm)

19203. YBR170C_Post_translation_PSTA_sec_Ssa1_Ydj1_Snl1_complex
   H2O + ATP + YBR170C_translocate_1 => H+ + phosphate + ADP + YBR170C_translocate_2  (cytoplasm)

19204. YBR170C_Post_translation_PSTA_sec_SEC61SEC63C_complex
   YBR170C_translocate_2 => YBR170C_translocate_3  (cytoplasm)

19205. YBR171W signal peptide recognition
   YBR171W_peptide => YBR171W_translocate_1  (cytoplasm)

19206. YBR171W signal peptide recognition
   YBR171W_translocate_1 => YBR171W_translocate_2  (cytoplasm)

19207. Biding of YBR171W-SRPC-SRC to the translocator SEC61C SRCPC and SRC dissociation
   2 H2O + 2 GTP + YBR171W_translocate_2 => H+ + 2 phosphate + 2 GDP + YBR171W_translocate_3  (cytoplasm)

19208. Biding of YBR171W-SRPC-SRC to the translocator SEC61C alternative SRCPC and SRC dissociation
   2 H2O + 2 GTP + YBR171W_translocate_2 => H+ + 2 phosphate + 2 GDP + YBR171W_translocate_3  (cytoplasm)

19209. YBR171W_ERNG_NG_OSTC_complex ER N-glycosylation
   2 Glucose(3)Mannose(9)GlucoseNAc(2)-PP-dolichol + YBR171W => 2 dolichyl phosphate + YBR171W_G3M9  (endoplasmic reticulum)

19210. YBR171W_ERNG_FLI_NG_Cwh41p_complex ER Glycan trimming I
   2 H2O + YBR171W_G3M9 => 2 D-glucose + YBR171W_G2M9  (endoplasmic reticulum)

19211. YBR171W_ERNG_FLII_NG_Rot2p_complex ER Glycan trimming II
   2 H2O + YBR171W_G2M9 => 2 D-glucose + YBR171W_G1M9  (endoplasmic reticulum)

19212. YBR171W_ERNG_FLIII_NG_Rot2p_complex ER Glycan trimming III
   2 H2O + YBR171W_G1M9 => 2 D-glucose + YBR171W_M9  (endoplasmic reticulum)

19213. YBR171W_ERNG_FLIV_NG_Mns1p_complex ER demanosylation I
   2 H2O + YBR171W_M9 => 2 D-mannose + YBR171W_M8  (endoplasmic reticulum)

19214. YBR171W_M8_COPII_TransM_ERGL1B_sec_Sec12p_Sar1p_Sec23p_Sec24p_Bet1p_Bos1p_complex Pre budding complex forming for soluble proteins
   H2O + GTP + YBR171W_M8 => H+ + phosphate + GDP + YBR171W_M8_COP_coated  (endoplasmic reticulum)

19215. YBR171W M9 ERAD misfold sec Kar2p complex
   5 H2O + 5 ATP + YBR171W_M9 => 5 H+ + 5 phosphate + 5 ADP + YBR171W_M9_misf  (endoplasmic reticulum)

19216. YBR171W M9 ERAD2B
   YBR171W_M9_misf => YBR171W_M9_misf_G1  (endoplasmic reticulum)

19217. YBR171W_M9_ER demanosylation_s_ERAD3A_sec_Mns1p_complex
   2 H2O + YBR171W_M9_misf_G1 => 2 D-mannose + YBR171W_M9_misf_G2  (endoplasmic reticulum)

19218. YBR171W_M9_ERNG_FL_NG_Htm1p_Pdi1P complex ER demanosylation
   2 H2O + YBR171W_M9_misf_G2 => 2 D-mannose + YBR171W_M9_misf_G3  (endoplasmic reticulum)

19219. YBR171W M9 GPImisfoldII
   YBR171W_M9_misf_G3 => YBR171W_M9_misf_G4  (endoplasmic reticulum)

19220. YBR171W M9 sec Cue1p Ubc6p Ubc7p Hrd1p Hrd3p Der1p complex
   YBR171W_M9_misf_G4 => YBR171W_M9_misf_G5  (endoplasmic reticulum)

19221. YBR171W M9 ERADM2 sec Cue1p Ubc6p Ubc7p Doa10p complex
   YBR171W_M9_misf_G4 => YBR171W_M9_misf_G5  (endoplasmic reticulum)

19222. YBR171W M9 cycle accumulation
   YBR171W_M9_misf => YBR171W_M9_misf2  (endoplasmic reticulum)

19223. YBR171W M9 cycle accumulation sec acc kar2p complex
   50 H2O + 50 ATP + YBR171W_M9_misf2 => 50 H+ + 50 phosphate + 50 ADP + YBR171W_M9_misfolding_acc  (endoplasmic reticulum)

19224. YBR201W signal peptide recognition
   YBR201W_peptide => YBR201W_translocate_1  (cytoplasm)

19225. YBR201W signal peptide recognition
   YBR201W_translocate_1 => YBR201W_translocate_2  (cytoplasm)

19226. Biding of YBR201W-SRPC-SRC to the translocator SEC61C SRCPC and SRC dissociation
   2 H2O + 2 GTP + YBR201W_translocate_2 => H+ + 2 phosphate + 2 GDP + YBR201W_translocate_3  (cytoplasm)

19227. Biding of YBR201W-SRPC-SRC to the translocator SEC61C alternative SRCPC and SRC dissociation
   2 H2O + 2 GTP + YBR201W_translocate_2 => H+ + 2 phosphate + 2 GDP + YBR201W_translocate_3  (cytoplasm)

19228. YBR254C_Post_translation_PSTA_sec_RAC_complex
   YBR254C_peptide => YBR254C_translocate_1  (cytoplasm)

19229. YBR254C_Post_translation_PSTA_sec_Ssa1_Ydj1_Snl1_complex
   H2O + ATP + YBR254C_translocate_1 => H+ + phosphate + ADP + YBR254C_translocate_2  (cytoplasm)

19230. YBR254C_Post_translation_PSTA_sec_SEC61SEC63C_complex
   YBR254C_translocate_2 => YBR254C_translocate_3  (cytoplasm)

19231. YBR283C_Post_translation_PSTA_sec_RAC_complex
   YBR283C_peptide => YBR283C_translocate_1  (cytoplasm)

19232. YBR283C_Post_translation_PSTA_sec_Ssa1_Ydj1_Snl1_complex
   H2O + ATP + YBR283C_translocate_1 => H+ + phosphate + ADP + YBR283C_translocate_2  (cytoplasm)

19233. YBR283C_Post_translation_PSTA_sec_SEC61SEC63C_complex
   YBR283C_translocate_2 => YBR283C_translocate_3  (cytoplasm)

19234. YBR288C folding into c
   YBR288C_peptide => YBR288C_folding  (cytoplasm)

19235. YBR288C Misfolding
   YBR288C_folding => YBR288C_misfolding  (cytoplasm)

19236. YBR288C Misfolding
   YBR288C_misfolding => YBR288C_subunit  (cytoplasm)

19237. r_YBR288C_subunit_degradation
   627 H2O + 627 ATP + YBR288C_subunit => 627 H+ + 627 phosphate + 27 L-glutamate + 8 L-methionine + 15 L-alanine + 25 L-glutamine + 627 ADP + 30 L-aspartate + 27 L-glycine + 17 L-arginine + 33 L-asparagine + 45 L-serine + 7 L-cysteine + 10 L-histidine + 36 L-isoleucine + 15 L-proline + 25 L-threonine + 4 L-tryptophan + 20 L-tyrosine + 50 L-leucine + 35 L-lysine + 22 L-phenylalanine + 33 L-valine  (cytoplasm)

19238. YCL001W_Post_translation_PSTA_sec_RAC_complex
   YCL001W_peptide => YCL001W_translocate_1  (cytoplasm)

19239. YCL001W_Post_translation_PSTA_sec_Ssa1_Ydj1_Snl1_complex
   H2O + ATP + YCL001W_translocate_1 => H+ + phosphate + ADP + YCL001W_translocate_2  (cytoplasm)

19240. YCL001W_Post_translation_PSTA_sec_SEC61SEC63C_complex
   YCL001W_translocate_2 => YCL001W_translocate_3  (cytoplasm)

19241. YCR017C signal peptide recognition
   YCR017C_peptide => YCR017C_translocate_1  (cytoplasm)

19242. YCR017C signal peptide recognition
   YCR017C_translocate_1 => YCR017C_translocate_2  (cytoplasm)

19243. Biding of YCR017C-SRPC-SRC to the translocator SEC61C SRCPC and SRC dissociation
   2 H2O + 2 GTP + YCR017C_translocate_2 => H+ + 2 phosphate + 2 GDP + YCR017C_translocate_3  (cytoplasm)

19244. Biding of YCR017C-SRPC-SRC to the translocator SEC61C alternative SRCPC and SRC dissociation
   2 H2O + 2 GTP + YCR017C_translocate_2 => H+ + 2 phosphate + 2 GDP + YCR017C_translocate_3  (cytoplasm)

19245. YCR044C signal peptide recognition
   YCR044C_peptide => YCR044C_translocate_1  (cytoplasm)

19246. YCR044C signal peptide recognition
   YCR044C_translocate_1 => YCR044C_translocate_2  (cytoplasm)

19247. Biding of YCR044C-SRPC-SRC to the translocator SEC61C SRCPC and SRC dissociation
   2 H2O + 2 GTP + YCR044C_translocate_2 => H+ + 2 phosphate + 2 GDP + YCR044C_translocate_3  (cytoplasm)

19248. Biding of YCR044C-SRPC-SRC to the translocator SEC61C alternative SRCPC and SRC dissociation
   2 H2O + 2 GTP + YCR044C_translocate_2 => H+ + 2 phosphate + 2 GDP + YCR044C_translocate_3  (cytoplasm)

19249. YCR067C signal peptide recognition
   YCR067C_peptide => YCR067C_translocate_1  (cytoplasm)

19250. YCR067C signal peptide recognition
   YCR067C_translocate_1 => YCR067C_translocate_2  (cytoplasm)

19251. Biding of YCR067C-SRPC-SRC to the translocator SEC61C SRCPC and SRC dissociation
   2 H2O + 2 GTP + YCR067C_translocate_2 => H+ + 2 phosphate + 2 GDP + YCR067C_translocate_3  (cytoplasm)

19252. Biding of YCR067C-SRPC-SRC to the translocator SEC61C alternative SRCPC and SRC dissociation
   2 H2O + 2 GTP + YCR067C_translocate_2 => H+ + 2 phosphate + 2 GDP + YCR067C_translocate_3  (cytoplasm)

19253. YCR067C_ERNG_NG_OSTC_complex ER N-glycosylation
   3 Glucose(3)Mannose(9)GlucoseNAc(2)-PP-dolichol + YCR067C => 3 dolichyl phosphate + YCR067C_G3M9  (endoplasmic reticulum)

19254. YCR067C_ERNG_FLI_NG_Cwh41p_complex ER Glycan trimming I
   3 H2O + YCR067C_G3M9 => 3 D-glucose + YCR067C_G2M9  (endoplasmic reticulum)